A KEGG organism pathway
Organism: Tolypothrix sp. PCC 7712 (Prokaryotes > Bacteria > Cyanobacteriota > Tolypothrix)
Genes are placed on KEGG's reference pathway by orthology. The organism may not use every step.

## Reactions
D-Glucose 1-phosphate => dTDP-glucose. dTTP + D-Glucose 1-phosphate <=> Diphosphate + dTDP-glucose (R02328, EC 2.7.7.24). Catalysed by glucose-1-phosphate thymidylyltransferase: rfbA (HGR01_01695).
dTDP-glucose => dTDP-4-oxo-6-deoxy-D-glucose. dTDP-glucose <=> dTDP-4-oxo-6-deoxy-D-glucose + H2O (R06513, EC 4.2.1.46). Catalysed by dTDP-glucose 4,6-dehydratase: rfbB (HGR01_01690).

This pathway is Acarbose and validamycin biosynthesis - Tolypothrix sp. PCC 7712.
KEGG pathway toz00525
Class: Metabolism > Biosynthesis of other secondary metabolites
